One subsystem of Gut microbiome atlas model msp_0250, a genome-scale metabolic model of [Ruminococcus] lactaris (metagenomic species pangenome msp_0250): 8 reactions.
The model file names no subsystems; reactions are grouped by the subsystem or pathway that their identifiers have in BiGG, VMH, KEGG or MetaCyc, so a group may be only a fragment of its pathway.

1. 4-hydroxybenzoate,NADH:oxygen oxidoreductase (3-hydroxylating), EC 1.14.13.2, 1.14.13.33
   NADPH + O2 + H+ + 4-Hydroxybenzoate => H2O + NADP + Protocatechuate  (cytosol)

2. Protocatechuate:oxygen 3,4-oxidoreductase (decyclizing), EC 1.13.11.3
   O2 + Protocatechuate => 2 H+ + 3-Carboxy-cis,cis-muconate  (cytosol)

3. 2-Carboxy-2,5-dihydro-5-oxofuran-2-acetate lyase (decyclizing), EC 5.5.1.2
   4-Carboxymuconolactone <=> H+ + 3-Carboxy-cis,cis-muconate  (cytosol)

4. 4-Carboxymuconolactone carboxy-lyase, EC 4.1.1.44
   H+ + 4-Carboxymuconolactone <=> CO2 + 3-oxoadipate-enol-lactone  (cytosol)

5. 4-Carboxymethylbut-3-en-4-olide enol-lactonohydrolase, EC 3.1.1.24
   H2O + 3-oxoadipate-enol-lactone => H+ + 3-Oxoadipate  (cytosol)

6. Succinyl-CoA:3-oxoadipate CoA-transferase, EC 2.8.3.6
   Succinyl-CoA + 3-Oxoadipate <=> Succinate + 3-Oxoadipyl-CoA  (cytosol)

7. benzoate 1,2-dioxygenase, EC 1.14.12.10
   NADH + O2 + H+ + Benzoate => NAD + cis-1,2-dihydroxybenzoate  (cytosol)

8. rxn03898, EC 1.14.12.10
   NADPH + O2 + H+ + Benzoate => NADP + cis-1,2-dihydroxybenzoate  (cytosol)

Subsystem: Benzoate degradation